Valine, leucine and isoleucine degradation in Megamonas hypermegale ART12/1
Subsystem of 657316.3 (emmamglass/PATHGENN), a genome-scale metabolic model of Megamonas hypermegale ART12/1. It holds 15 reactions and 15 genes.
The model file names no subsystems; reactions are grouped by the subsystem or pathway that their identifiers have in BiGG, VMH, KEGG or MetaCyc, so a group may be only a fragment of its pathway.
Identifiers like mfun:GXM21_09815 are KEGG genes, often of other species, which seem to stand in for this genome's matching genes.

1. Methylmalonyl-Coa Epimerase, EC 5.1.99.1
   L-methylmalonyl-CoA ⇌ D-methylmalonyl-CoA  (cytosol)
   Genes: mfun:GXM21_09815

2. L-3-Amino-isobutanoate:2-oxoglutarate aminotransferase, EC 2.6.1.22
   L-3-Amino-isobutyrate + 2-Oxoglutarate ⇌ 3-Oxo-2-methylpropanoate + L-Glutamate  (cytosol)
   Genes: mhg:MHY_09940

3. Valine Transaminase, EC 2.6.1.42, 2.6.1.6
   L-Valine + 2-Oxoglutarate ⇌ L-Glutamate + 3-Methyl-2-oxobutanoate  (cytosol)
   Genes: mhg:MHY_17420

4. Isoleucine Transaminase, EC 2.6.1.42
   L-Isoleucine + 2-Oxoglutarate ⇌ L-Glutamate + 3MOP  (cytosol)
   Genes: mhg:MHY_17420

5. BRANCHED-CHAINAMINOTRANSFERLEU-RXN, EC 2.6.1.42, 2.6.1.6, 2.6.1.67
   L-Leucine + 2-Oxoglutarate ⇌ L-Glutamate + 4MOP  (cytosol)
   Genes: mhg:MHY_17420

6. 3-methyl-2-oxobutanoate dehydrogenase, 4-Methyl-2-oxopentanoate transforming, EC 1.2.4.4
   TPP + 4MOP + H+ ⇌ 3-Methyl-1-hydroxybutyl-TPP + CO2  (cytosol)
   Genes: sta:STHERM_c19760

7. 3-methyl-2-oxobutanoate dehydrogenase, 3-Methyl-2-oxopentanoate transforming, EC 1.2.4.4
   3MOP + TPP + H+ ⇌ 2-Methyl-1-hydroxybutyl-TPP + CO2  (cytosol)
   Genes: sta:STHERM_c19760

8. 3-methyl-2-oxobutanoate dehydrogenase, EC 1.2.4.4
   TPP + H+ + 3-Methyl-2-oxobutanoate ⇌ CO2 + 2-Methyl-1-hydroxypropyl-TPP  (cytosol)
   Genes: sta:STHERM_c19760

9. 3-methyl-2-oxobutanoate dehydrogenase, 2-Methyl-1-hydroxypropyl-ThPP transforming, EC 1.2.4.4
   2-Methyl-1-hydroxypropyl-TPP + Lipoamide ⇌ TPP + S-(2-Methylpropionyl)-dihydrolipoamide  (cytosol)
   Genes: sta:STHERM_c19760

10. (R)-Methylmalonyl-Coa Coa-Carbonylmutase, EC 5.4.99.2
   L-methylmalonyl-CoA ⇌ Succinyl-CoA  (cytosol)
   Genes: mhg:MHY_07470 or mfun:GXM21_04395 or mfun:GXM21_04390 or mhg:MHY_14060 or mhg:MHY_14070 or mhg:MHY_07480

11. 3-Hydroxy-2-methylpropanoate:NAD+ oxidoreductase, EC 1.1.1.31, 1.1.1.35
   (2R)-3-hydroxy-2-methylpropanoate + NAD ⇌ (2S)-2-methyl-3-oxopropanoate + NADH + H+  (cytosol)
   Genes: mhg:MHY_03640 or dalk:DSCA_64020 or mhg:MHY_03630

12. Propionyl-Coa Carboxylase, EC 6.4.1.3
   ATP + Propionyl-CoA + H2CO3 → ADP + Phosphate + H+ + D-methylmalonyl-CoA  (cytosol)
   Genes: ddf:DEFDS_1228

13. (S)-3-Hydroxyisobutyryl-CoA hydro-lyase, EC 4.2.1.17
   Methacrylyl-CoA + H2O ⇌ (S)-3-Hydroxyisobutyryl-CoA  (cytosol)
   Genes: dex:HWD60_13890

14. Enoyl-Coa Hydratase, 3-Hydroxyisovaleryl-Coa Forming, EC 4.2.1.17
   Dimethylacryloyl-CoA + H2O ⇌ 3-Hydroxyisovaleryl-CoA  (cytosol)
   Genes: dex:HWD60_13890

15. Unsaturated Acyl-Coa Hydratase, EC 4.2.1.17
   2-methyl-3-hydroxy-butyryl-CoA ⇌ Tiglyl-CoA + H2O  (cytosol)
   Genes: dex:HWD60_13890